bin_003 (David-Lee86/min-com-choc): ethanol degradation II
Organism: an organism or community that the file does not name
3 reactions and 9 genes.

1. Ethanol:NAD+ oxidoreductase (ALCOHOL-DEHYDROG-RXN)
   ethanol + NAD+ <-> acetaldehyde + NADH + H+  (cytosol)
   Genes: (bin_003_contig10_210721_211938_+) or (bin_003_contig10_336538_337578_-) or (bin_003_contig3_90039_92717_+) or (bin_003_contig9_110712_111836_+)

2. aldehyde dehydrogenase (NAD+) (RXN66-3)
   acetaldehyde + H2O + NAD+ -> acetate + NADH + 2 H+  (cytosol)
   Genes: (bin_003_contig3_391503_393032_-) or (bin_003_contig12_83605_84171_-) or (bin_003_contig12_82706_83608_-) or (bin_003_contig12_155581_157101_-)

3. Acetate:CoA ligase (AMP-forming) (ACETATE--COA-LIGASE-RXN)
   coenzyme A + acetate + ATP <-> acetyl-CoA + diphosphate + AMP  (cytosol)
   Genes: bin_003_contig5_283926_285881_+